Cardiolipin Biosynthesis CL(18:2(9Z,12Z)/18:2(9Z,12Z)/14:0/16:1(9Z)) (SMP0657506)

Organism: Rattus norvegicus
Category: Metabolite Pathway / Metabolic
Propagated by homology from SMP0217605

Description:
Cardiolipin (CL) is an important component of the inner mitochondrial membrane where it constitutes about 20% of the total lipid composition. It is essential for the optimal function of numerous enzymes that are involved in mitochondrial energy metabolism (Wikipedia). Cardiolipin biosynthesis occurs mainly in the mitochondria, but there also exists an alternative synthesis route for CDP-diacylglycerol that takes place in the endoplasmic reticulum. This second route may supplement this pathway. All membrane-localized enzymes are coloured dark green in the image. First, dihydroxyacetone phosphate (or glycerone phosphate) from glycolysis is used by the cytosolic enzyme glycerol-3-phosphate dehydrogenase [NAD(+)] to synthesize sn-glycerol 3-phosphate. Second, the mitochondrial outer membrane enzyme glycerol-3-phosphate acyltransferase esterifies an acyl-group to the sn-1 position of sn-glycerol 3-phosphate to form 1-acyl-sn-glycerol 3-phosphate (lysophosphatidic acid or LPA). Third, the enzyme 1-acyl-sn-glycerol-3-phosphate acyltransferase converts LPA into phosphatidic acid (PA or 1,2-diacyl-sn-glycerol 3-phosphate) by esterifying an acyl-group to the sn-2 position of the glycerol backbone. PA is then transferred to the inner mitochondrial membrane to continue cardiolipin synthesis. Fourth, magnesium-dependent phosphatidate cytidylyltransferase catalyzes the conversion of PA into CDP-diacylglycerol. Fifth, CDP-diacylglycerol--glycerol-3-phosphate 3-phosphatidyltransferase synthesizes phosphatidylglycerophosphate (PGP). Sixth, phosphatidylglycerophosphatase and protein-tyrosine phosphatase dephosphorylates PGP to form phosphatidylglycerol (PG). Last, cardiolipin synthase catalyzes the synthesis of cardiolipin by transferring a phosphatidyl group from a second CDP-diacylglycerol to PG. It requires a divalent metal cation cofactor.

References:
PMID 15057822, PMID 22673903, PMID 15489334, PMID 15632090